# Cardiolipin Biosynthesis CL(16:1(9Z)/14:0/18:0/18:2(9Z,12Z)) (SMP0209385)

Organism: Homo sapiens
Category: Metabolite Pathway / Metabolic

## Summary
Cardiolipin (CL) is an important component of the inner mitochondrial membrane where it constitutes about 20% of the total lipid composition. It is essential for the optimal function of numerous enzymes that are involved in mitochondrial energy metabolism (Wikipedia). Cardiolipin biosynthesis occurs mainly in the mitochondria, but there also exists an alternative synthesis route for CDP-diacylglycerol that takes place in the endoplasmic reticulum. This second route may supplement this pathway. All membrane-localized enzymes are coloured dark green in the image. First, dihydroxyacetone phosphate (or glycerone phosphate) from glycolysis is used by the cytosolic enzyme glycerol-3-phosphate dehydrogenase [NAD(+)] to synthesize sn-glycerol 3-phosphate. Second, the mitochondrial outer membrane enzyme glycerol-3-phosphate acyltransferase esterifies an acyl-group to the sn-1 position of sn-glycerol 3-phosphate to form 1-acyl-sn-glycerol 3-phosphate (lysophosphatidic acid or LPA). Third, the enzyme 1-acyl-sn-glycerol-3-phosphate acyltransferase converts LPA into phosphatidic acid (PA or 1,2-diacyl-sn-glycerol 3-phosphate) by esterifying an acyl-group to the sn-2 position of the glycerol backbone. PA is then transferred to the inner mitochondrial membrane to continue cardiolipin synthesis. Fourth, magnesium-dependent phosphatidate cytidylyltransferase catalyzes the conversion of PA into CDP-diacylglycerol. Fifth, CDP-diacylglycerol--glycerol-3-phosphate 3-phosphatidyltransferase synthesizes phosphatidylglycerophosphate (PGP). Sixth, phosphatidylglycerophosphatase and protein-tyrosine phosphatase dephosphorylates PGP to form phosphatidylglycerol (PG). Last, cardiolipin synthase catalyzes the synthesis of cardiolipin by transferring a phosphatidyl group from a second CDP-diacylglycerol to PG. It requires a divalent metal cation cofactor.

## Reactions among these elements
1. Dihydroxyacetone phosphate + NADH => Glycerol 3-phosphate + NAD; enzyme: Glycerol-3-phosphate dehydrogenase [NAD(+)], cytoplasmic (GPD1)

## Proteins
Glycerol-3-phosphate dehydrogenase [NAD(+)], cytoplasmic (GPD1, P21695); 1-Acyl-sn-glycerol-3-phosphate acyltransferase epsilon (AGPAT5, Q9NUQ2); Phosphatidate cytidylyltransferase 2 (CDS2, O95674); CDP-diacylglycerol--glycerol-3-phosphate 3-phosphatidyltransferase, mitochondrial (PGS1, Q32NB8); Phosphatidylglycerophosphatase and protein-tyrosine phosphatase 1 (PTPMT1, Q8WUK0); Cardiolipin synthase (CRLS1, Q9UJA2); Glycerol-3-phosphate acyltransferase

## Genes in the diagram
GPAM

## Metabolites
CDP-DG(16:1(9Z)/14:0); CDP-DG(18:0/18:2(9Z,12Z)); Coenzyme A; Cytidine monophosphate; Cytidine triphosphate; Dihydroxyacetone phosphate; Glycerol 3-phosphate; Hydrogen Ion; LysoPA(16:1(9Z)/0:0); NAD; NADH; PA(16:1(9Z)/14:0); PG(16:0/16:0); PGP(16:1(9Z)/14:0); Phosphate; Pyrophosphate; Tetradecanoyl-CoA ; Water

## References
PMID 16678169, PMID 21173190, PMID 22409430, PMID 16460752, PMID 24549054, PMID 7772607, PMID 14702039, PMID 17974005